Aminophosphonate metabolism in Acinetobacter baumannii strain 470.775
Subsystem of iCN718 strain model 470.775, a genome-scale metabolic model of Acinetobacter baumannii strain 470.775. It holds 3 reactions and 5 genes.

1. 2 aminoethylphosphonate pyruvate transaminase, EC 2.6.1.37
   2-Aminoethylphosphonate + Pyruvate ⇌ Phosphonoacetaldehyde + L-Alanine  (cytosol)
   Genes: ABAYE2318

2. Phosphonoacetaldehyde hydrolase, EC 3.11.1.1
   Phosphonoacetaldehyde + H2O ⇌ Acetaldehyde + Phosphate  (cytosol)
   Genes: ABAYE2317

3. CERMT
   2-Aminoethylphosphonate + N-acylsphingosine ⇌ CMP C9H12N3O8P + Ceramide 1-phosphate(2-)  (cytosol)
   Genes: ABAYE1103 or ABAYE3258 or ABAYE3750

Genes: ABAYE2318, ABAYE2317, ABAYE1103, ABAYE3258, ABAYE3750